Glycerophospholipid metabolism in Salmonella enterica subsp enterica serovar Enteritidis str 8b 1 (part 1 of 2)
Subsystem of AGORA2 Salmonella enterica subsp enterica serovar Enteritidis str 8b 1, a genome-scale metabolic model of Salmonella enterica subsp enterica serovar Enteritidis str 8b 1, version 2.01. It holds 203 reactions and 68 genes.

1. CDPcholine:1-alkenyl-2-acylglycerol cholinephosphotransferase (AAGCPT)
   1-Alkenyl-2-acylglycerol + CDPcholine <-> Choline plasmalogen + CMP + H+  (cytosol)
   Genes: WP_000039997.1

2. Acetyl-CoA:1-alkyl-sn-glycero-3-phosphate 2-O-acetyltransferase (AGPAT)
   1-alkyl-sn-glycerol 3-phosphate(1-) + Acetyl-CoA + H+ <-> 2-Acetyl-1-alkyl-sn-glycero-3-phosphate + CoA  (cytosol)
   Genes: SEEE8B1_RS44800 or WP_001263889.1

3. 14-methyl-hexa-decanoyl-ACP[acyl-carrier-protein] transferase (AIHPDCOATA), EC 2.3.1.180
   14-methyl-hexa-decanoyl-ACP + CoA <-> acyl carrier protein + fa12coa,Anteiso-C17:0 CoA Anteisoheptadecanoyl-CoA  (cytosol)
   Genes: WP_000191342.1 or SEEE8B1_RS45380
   MetaNetX MNXR53361

4. 2-methylbutanoyl-CoA[acyl-carrier-protein] transferase (2MBCOATA), EC 2.3.1.180
   2-methylbutanoyl-CoA(4-) + acyl carrier protein <-> 2-methylbutanoyl-ACP,2-methylbutyryl-ACP + CoA  (cytosol)
   Genes: WP_000191342.1 or SEEE8B1_RS45380
   MetaNetX MNXR53357

5. 12-methyl-tetra-decanoyl-ACP[acyl-carrier-protein] transferase (AIPDCOATA), EC 2.3.1.180
   12-methyl-tetra-decanoyl-ACP + CoA <-> acyl carrier protein + fa4coa,Anteiso-C15:0 CoA Anteisopentadecanoyl-CoA  (cytosol)
   Genes: SEEE8B1_RS45380 or WP_000191342.1
   MetaNetX MNXR53360

6. 2-methylpropionyl-CoA[acyl-carrier-protein] transferase (IBCOATA), EC 2.3.1.180
   acyl carrier protein + isobutyryl-CoA(4-) <-> 2-methylpropionyl-ACP,isobutyryl-ACP + CoA  (cytosol)
   Genes: WP_000191342.1 or SEEE8B1_RS45380
   MetaNetX MNXR53359

7. 14-methyl-pentadecanoyl-ACP[acyl-carrier-protein] transferase (IHDCOATA), EC 2.3.1.180
   14-methyl-pentadecanoyl-ACP + CoA <-> acyl carrier protein + fa6coa,Iso-C16:0 CoA Isohexadecanoyl-CoA  (cytosol)
   Genes: WP_000191342.1 or SEEE8B1_RS45380
   MetaNetX MNXR53365

8. 15-methyl-hexa-decanoyl-ACP[acyl-carrier-protein] transferase (IHPDCOATA), EC 2.3.1.180
   15-methyl-hexa-decanoyl-ACP + CoA <-> acyl carrier protein + fa11coa, Iso-C17:0 CoA Isoheptadecanoyl-CoA  (cytosol)
   Genes: WP_000191342.1 or SEEE8B1_RS45380
   MetaNetX MNXR53363

9. 13-methyl-tetra-decanoyl-ACP[acyl-carrier-protein] transferase (IPDCOATA), EC 2.3.1.180
   13-methyl-tetra-decanoyl-ACP + CoA <-> acyl carrier protein + fa3coa,Iso-C15:0 CoA Isopentadecanoyl-CoA  (cytosol)
   Genes: WP_000191342.1 or SEEE8B1_RS45380
   MetaNetX MNXR53362

10. 12-methyl-tridecanoyl-ACP[acyl-carrier-protein] transferase (ITDCOATA), EC 2.3.1.180
   12-methyl-tridecanoyl-ACP + CoA <-> acyl carrier protein + fa1coa,Iso-C14:0 CoA Isotetradecanoyl-CoA  (cytosol)
   Genes: SEEE8B1_RS45380 or WP_000191342.1
   MetaNetX MNXR53364

11. 3-methylbutanoyl-CoA[acyl-carrier-protein] transferase (IVCOATA), EC 2.3.1.180
   acyl carrier protein + Isovaleryl-CoA <-> 3-methylbutanoyl-ACP,isovaleryl-ACP + CoA  (cytosol)
   Genes: WP_000191342.1 or SEEE8B1_RS45380
   MetaNetX MNXR53358

12. hexadecanoyl-ACP[acyl-carrier-protein] transferase (PMTCOATA), EC 2.3.1.180
   CoA + Palmitoyl-ACP (n-C16:0ACP) <-> acyl carrier protein + Palmitoyl-CoA (n-C16:0CoA)  (cytosol)
   Genes: WP_000191342.1 or SEEE8B1_RS45380
   MetaNetX MNXR78083

13. stearyl-ACP[acyl-carrier-protein] transferase (STCOATA), EC 2.3.1.180
   CoA + Octadecanoyl-ACP (n-C18:0ACP) <-> acyl carrier protein + Stearoyl-CoA (n-C18:0CoA)  (cytosol)
   Genes: SEEE8B1_RS45380 or WP_000191342.1
   MetaNetX MNXR53368

14. tetradecanoyl-ACP[acyl-carrier-protein] transferase (TDCOATA), EC 2.3.1.180
   CoA + Myristoyl-ACP (n-C14:0ACP) <-> acyl carrier protein + Tetradecanoyl-CoA (n-C14:0CoA)  (cytosol)
   Genes: WP_000191342.1 or SEEE8B1_RS45380
   MetaNetX MNXR53366

15. myristoyl-1-acylglycerol-3-phosphate O-acyltransferase (ACOAAGPAT140), EC 2.3.1.51
   1-tetradecanoyl-sn-glycerol 3-phosphate + Tetradecanoyl-CoA (n-C14:0CoA) -> CoA + 1,2-ditetradecanoyl-sn-glycerol 3-phosphate  (cytosol)
   Genes: WP_000965730.1 or SEEE8B1_RS36190
   MetaNetX MNXR94333

16. CDP-diacylglycerol synthetase (n-C14:0) (DASYN140), EC 2.7.7.41
   CTP + H+ + 1,2-ditetradecanoyl-sn-glycerol 3-phosphate -> CDP-1,2-ditetradecanoylglycerol + Diphosphate  (cytosol)
   Genes: SEEE8B1_RS39195 or WP_000922422.1
   MetaNetX MNXR82152

17. CDP-Diacylglycerol pyrophostatase (n-C14:0) (CDAPPA140), EC 3.6.1.26
   CDP-1,2-ditetradecanoylglycerol + H2O -> CMP + 2 H+ + 1,2-ditetradecanoyl-sn-glycerol 3-phosphate  (cytosol)
   Genes: SEEE8B1_RS39975 or WP_000750762.1
   MetaNetX MNXR81884

18. Phosphatidylglycerol synthase (n-C14:0) (PGSA140), EC 2.7.8.5
   CDP-1,2-ditetradecanoylglycerol + Glycerol 3-phosphate -> CMP + H+ + Phosphatidylglycerophosphate (ditetradecanoyl, n-C14:0)  (cytosol)
   Genes: WP_001160192.1 or SEEE8B1_RS40950
   MetaNetX MNXR69693

19. phosphatidylglycerol phosphate phosphatase (n-C14:0) (PGPP140), EC 3.1.3.27
   H2O + Phosphatidylglycerophosphate (ditetradecanoyl, n-C14:0) -> Phosphatidylglycerol (ditetradecanoyl, n-C14:0) + phosphate  (cytosol)
   Genes: (SEEE8B1_RS30730 or WP_000154063.1) or (SEEE8B1_RS28080 or WP_000948651.1)
   MetaNetX MNXR94243

20. myristoyl-cardiolipin synthase (CLPNS140), EC 2.7.8.-
   2 Phosphatidylglycerol (ditetradecanoyl, n-C14:0) <-> cardiolipin (tetratetradecanoyl, n-C14:0) + Glycerol  (cytosol)
   Genes: SEEE8B1_RS41955 or SEEE8B1_RS27935
   MetaNetX MNXR94338

21. palmitoyl-cardiolipin synthase (CLPNS160), EC 2.7.8.-
   2 Phosphatidylglycerol (dihexadecanoyl, n-C16:0) <-> cardiolipin (tetrahexadecanoyl, n-C16:0) + Glycerol  (cytosol)
   Genes: SEEE8B1_RS27935 or SEEE8B1_RS41955
   MetaNetX MNXR80553

22. stearoyl-cardiolipin synthase (CLPNS180), EC 2.7.8.-
   2 Phosphatidylglycerol (dioctadecanoyl, n-C18:0) <-> cardiolipin (tetraoctadecanoyl, n-C18:0) + Glycerol  (cytosol)
   Genes: SEEE8B1_RS41955 or SEEE8B1_RS27935
   MetaNetX MNXR80555

23. anteisopentadecanoyl-cardiolipin synthase (CLPNSAI15), EC 2.7.8.-
   2 Phosphatidylglycerol (12-methyl-tetradecanoyl, anteiso-C15) <-> cardiolipin (12-methyl-tetradecanoyl, anteiso-C15) + Glycerol  (cytosol)
   Genes: SEEE8B1_RS41955 or SEEE8B1_RS27935
   MetaNetX MNXR80560

24. anteisoheptadecanoyl-cardiolipin synthase (CLPNSAI17), EC 2.7.8.-
   2 Phosphatidylglycerol (14-methyl-hexadecanoyl, anteiso-C17) <-> cardiolipin (14-methyl-hexadecanoyl, anteiso-C17) + Glycerol  (cytosol)
   Genes: SEEE8B1_RS27935 or SEEE8B1_RS41955
   MetaNetX MNXR80557

25. isotetradecanoyl-cardiolipin synthase (CLPNSI14), EC 2.7.8.-
   2 Phosphatidylglycerol (12-methyltridecanoyl, iso-C14) <-> cardiolipin (12-methyl-tridecanoyl, iso-C14) + Glycerol  (cytosol)
   Genes: SEEE8B1_RS27935 or SEEE8B1_RS41955
   MetaNetX MNXR80558

26. isopentadecanoyl-cardiolipin synthase (CLPNSI15), EC 2.7.8.-
   2 Phosphatidylglycerol (13-methyltetradecanoyl, iso-C15) <-> cardiolipin (13-methyl-tetradecanoyl, iso-C15) + Glycerol  (cytosol)
   Genes: SEEE8B1_RS27935 or SEEE8B1_RS41955
   MetaNetX MNXR80559

27. isohexadecanoyl-cardiolipin synthase (CLPNSI16), EC 2.7.8.-
   2 Phosphatidylglycerol (14-methylpentadecanoyl, iso-C16) <-> cardiolipin (14-methyl-pentadecanoyl, iso-C16) + Glycerol  (cytosol)
   Genes: SEEE8B1_RS27935 or SEEE8B1_RS41955
   MetaNetX MNXR80561

28. isoheptadecanoyl-cardiolipin synthase (CLPNSI17), EC 2.7.8.-
   2 Phosphatidylglycerol (15-methyl-hexadecanoyl, iso-C17) <-> cardiolipin (15-methyl-hexadecanoyl, iso-C17) + Glycerol  (cytosol)
   Genes: SEEE8B1_RS27935 or SEEE8B1_RS41955
   MetaNetX MNXR80556

29. Glycerol dehydrogenase (GLYCDx), EC 1.1.1.6
   Glycerol + NAD+ -> glycerone + H+ + NADH  (cytosol)
   Genes: (SEEE8B1_RS29190 or WP_000374031.1 or WP_000258844.1 or SEEE8B1_RS31570 or SEEE8B1_RS39745) or (SEEE8B1_RS39745 or SEEE8B1_RS31570 or WP_000258844.1 or SEEE8B1_RS29190 or WP_000374031.1)
   MetaNetX MNXR69172

30. Glycerol Kinase (GLYK), EC 2.7.1.30
   ATP + Glycerol -> ADP + Glycerol 3-phosphate + H+  (cytosol)
   Genes: SEEE8B1_RS39870 or WP_031223025.1
   Rhea 21647; KEGG R00847; MetaNetX MNXR100348

31. glycerol-3-phosphate acyltransferase (C12:0) (G3PAT120), EC 2.3.1.15
   Dodecanoyl-ACP (n-C12:0ACP) + Glycerol 3-phosphate -> 1-acyl-sn-glycerol 3-phosphate(2-) + acyl carrier protein  (cytosol)
   Genes: (WP_001272784.1 or SEEE8B1_RS25885) or (SEEE8B1_RS36355 and SEEE8B1_RS45390)
   MetaNetX MNXR55513

32. 1-tetradecanoyl-sn-glycerol 3-phosphate O-acyltransferase (n-C12:0) (AGPAT120), EC 2.3.1.51
   1-acyl-sn-glycerol 3-phosphate(2-) + Dodecanoyl-ACP (n-C12:0ACP) -> acyl carrier protein + 1,2-didodecanoyl-sn-glycerol 3-phosphate  (cytosol)
   Genes: WP_000965730.1 or SEEE8B1_RS36190
   MetaNetX MNXR68311

33. CDP-diacylglycerol synthetase (n-C12:0) (DASYN120), EC 2.7.7.41
   CTP + H+ + 1,2-didodecanoyl-sn-glycerol 3-phosphate -> CDP-1,2-didodecanoylglycerol + Diphosphate  (cytosol)
   Genes: WP_000922422.1 or SEEE8B1_RS39195
   MetaNetX MNXR68647

34. CDP-Diacylglycerol pyrophostatase (n-C12:0) (CDAPPA120), EC 3.6.1.26
   CDP-1,2-didodecanoylglycerol + H2O -> CMP + 2 H+ + 1,2-didodecanoyl-sn-glycerol 3-phosphate  (cytosol)
   Genes: SEEE8B1_RS39975 or WP_000750762.1
   MetaNetX MNXR68488

35. Phosphatidylglycerol synthase (n-C12:0) (PGSA120), EC 2.7.8.5
   CDP-1,2-didodecanoylglycerol + Glycerol 3-phosphate -> CMP + H+ + Phosphatidylglycerophosphate (didodecanoyl, n-C12:0)  (cytosol)
   Genes: SEEE8B1_RS40950 or WP_001160192.1
   MetaNetX MNXR69692

36. phosphatidylglycerol phosphate phosphatase (n-C14:0) (PGPP120), EC 3.1.3.27
   H2O + Phosphatidylglycerophosphate (didodecanoyl, n-C12:0) -> Phosphatidylglycerol (didodecanoyl, n-C12:0) + phosphate  (cytosol)
   Genes: (WP_000154063.1 or SEEE8B1_RS30730) or (SEEE8B1_RS28080 or WP_000948651.1)
   MetaNetX MNXR69680

37. Phosphatidylserine syntase (n-C12:0) (PSSA120), EC 2.7.8.8
   CDP-1,2-didodecanoylglycerol + L-serine -> CMP + H+ + phosphatidylserine (didodecanoyl, n-C12:0)  (cytosol)
   Genes: SEEE8B1_RS27430
   MetaNetX MNXR69812

38. Phosphatidylserine decarboxylase (n-C12:0) (PSD120), EC 4.1.1.65
   H+ + phosphatidylserine (didodecanoyl, n-C12:0) -> CO2 + phosphatidylethanolamine (didodecanoyl, n-C12:0)  (cytosol)
   Genes: SEEE8B1_RS26420
   MetaNetX MNXR84034

39. Lysophospholipase L1 (2-acylglycerophosphotidate, n-C12:0) (LPLIPAL1A120), EC 3.1.1.5
   1-acyl-sn-glycerol 3-phosphate(2-) + H2O -> laurate + Glycerol 3-phosphate + H+  (cytosol)
   Genes: WP_000487682.1 or SEEE8B1_RS25065
   MetaNetX MNXR3269

40. glycerol-3-phosphate acyltransferase (C14:0) (G3PAT140), EC 2.3.1.15
   Glycerol 3-phosphate + Myristoyl-ACP (n-C14:0ACP) -> 1-tetradecanoyl-sn-glycerol 3-phosphate + acyl carrier protein  (cytosol)
   Genes: (SEEE8B1_RS25885 or WP_001272784.1) or (SEEE8B1_RS36355 and SEEE8B1_RS45390)
   MetaNetX MNXR69065

41. 1-tetradecanoyl-sn-glycerol 3-phosphate O-acyltransferase (n-C14:0) (AGPAT140), EC 2.3.1.51
   1-tetradecanoyl-sn-glycerol 3-phosphate + Myristoyl-ACP (n-C14:0ACP) -> acyl carrier protein + 1,2-ditetradecanoyl-sn-glycerol 3-phosphate  (cytosol)
   Genes: SEEE8B1_RS36190 or WP_000965730.1
   MetaNetX MNXR81582

42. Lysophospholipase L1 (2-acylglycerophosphotidate, n-C14:0) (LPLIPAL1A140), EC 3.1.1.5
   1-tetradecanoyl-sn-glycerol 3-phosphate + H2O -> Glycerol 3-phosphate + H+ + tetradecanoate (n-C14:0)  (cytosol)
   Genes: WP_000487682.1 or SEEE8B1_RS25065
   MetaNetX MNXR3270

43. glycerol-3-phosphate acyltransferase (C14:1) (G3PAT141), EC 2.3.1.15
   Glycerol 3-phosphate + cis-tetradec-7-enoyl-[acyl-carrier protein] (n-C14:1) -> 1-tetradec-7-enoyl-sn-glycerol 3-phosphate + acyl carrier protein  (cytosol)
   Genes: (WP_001272784.1 or SEEE8B1_RS25885) or (SEEE8B1_RS45390 and SEEE8B1_RS36355)
   MetaNetX MNXR69066

44. 1-tetradec-7-enoyl-sn-glycerol 3-phosphate O-acyltransferase (n-C14:1) (AGPAT141), EC 2.3.1.51
   1-tetradec-7-enoyl-sn-glycerol 3-phosphate + cis-tetradec-7-enoyl-[acyl-carrier protein] (n-C14:1) -> acyl carrier protein + 1,2-ditetradec-7-enoyl-sn-glycerol 3-phosphate  (cytosol)
   Genes: WP_000965730.1 or SEEE8B1_RS36190
   MetaNetX MNXR68313

45. CDP-diacylglycerol synthetase (n-C14:1) (DASYN141), EC 2.7.7.41
   CTP + H+ + 1,2-ditetradec-7-enoyl-sn-glycerol 3-phosphate -> CDP-1,2-ditetradec-7-enoylglycerol + Diphosphate  (cytosol)
   Genes: SEEE8B1_RS39195 or WP_000922422.1
   MetaNetX MNXR68649

46. CDP-Diacylglycerol pyrophostatase (n-C14:1) (CDAPPA141), EC 3.6.1.26
   CDP-1,2-ditetradec-7-enoylglycerol + H2O -> CMP + 2 H+ + 1,2-ditetradec-7-enoyl-sn-glycerol 3-phosphate  (cytosol)
   Genes: WP_000750762.1 or SEEE8B1_RS39975
   MetaNetX MNXR68490

47. Phosphatidylglycerol synthase (n-C14:1) (PGSA141), EC 2.7.8.5
   CDP-1,2-ditetradec-7-enoylglycerol + Glycerol 3-phosphate -> CMP + H+ + Phosphatidylglycerophosphate (ditetradec-7-enoyl, n-C14:1)  (cytosol)
   Genes: SEEE8B1_RS40950 or WP_001160192.1
   MetaNetX MNXR69694

48. phosphatidylglycerol phosphate phosphatase (n-C14:1) (PGPP141), EC 3.1.3.27
   H2O + Phosphatidylglycerophosphate (ditetradec-7-enoyl, n-C14:1) -> Phosphatidylglycerol (ditetradec-7-enoyl, n-C14:1) + phosphate  (cytosol)
   Genes: (WP_000154063.1 or SEEE8B1_RS30730) or (WP_000948651.1 or SEEE8B1_RS28080)
   MetaNetX MNXR94244

49. Phosphatidylserine syntase (n-C14:1) (PSSA141), EC 2.7.8.8
   CDP-1,2-ditetradec-7-enoylglycerol + L-serine -> CMP + H+ + phosphatidylserine (ditetradec-7-enoyl, n-C14:1)  (cytosol)
   Genes: SEEE8B1_RS27430
   MetaNetX MNXR69814

50. Phosphatidylserine decarboxylase (n-C14:1) (PSD141), EC 4.1.1.65
   H+ + phosphatidylserine (ditetradec-7-enoyl, n-C14:1) -> CO2 + phosphatidylethanolamine (ditetradec-7-enoyl, n-C14:1)  (cytosol)
   Genes: SEEE8B1_RS26420
   MetaNetX MNXR94266

51. Lysophospholipase L1 (2-acylglycerophosphotidate, n-C14:1) (LPLIPAL1A141), EC 3.1.1.5
   1-tetradec-7-enoyl-sn-glycerol 3-phosphate + H2O -> Glycerol 3-phosphate + H+ + tetradecenoate (n-C14:1)  (cytosol)
   Genes: WP_000487682.1 or SEEE8B1_RS25065
   MetaNetX MNXR69333

52. glycerol-3-phosphate acyltransferase (C16:0) (G3PAT160), EC 2.3.1.15
   Glycerol 3-phosphate + Palmitoyl-ACP (n-C16:0ACP) -> 1-hexadecanoyl-sn-glycerol 3-phosphate + acyl carrier protein  (cytosol)
   Genes: (WP_001272784.1 or SEEE8B1_RS25885) or (SEEE8B1_RS45390 and SEEE8B1_RS36355)
   MetaNetX MNXR69067

53. palmitoyl-1-acylglycerol-3-phosphate O-acyltransferase (ACOAAGPAT160), EC 2.3.1.51
   1-hexadecanoyl-sn-glycerol 3-phosphate + Palmitoyl-CoA (n-C16:0CoA) -> CoA + 1,2-dihexadecanoyl-sn-glycerol 3-phosphate  (cytosol)
   Genes: WP_000965730.1 or SEEE8B1_RS36190
   MetaNetX MNXR94332

54. CDP-diacylglycerol synthetase (n-C16:0) (DASYN160), EC 2.7.7.41
   CTP + H+ + 1,2-dihexadecanoyl-sn-glycerol 3-phosphate -> CDP-1,2-dihexadecanoylglycerol + Diphosphate  (cytosol)
   Genes: WP_000922422.1 or SEEE8B1_RS39195
   MetaNetX MNXR82153

55. CDP-Diacylglycerol pyrophostatase (n-C16:0) (CDAPPA160), EC 3.6.1.26
   CDP-1,2-dihexadecanoylglycerol + H2O -> CMP + 2 H+ + 1,2-dihexadecanoyl-sn-glycerol 3-phosphate  (cytosol)
   Genes: SEEE8B1_RS39975 or WP_000750762.1
   MetaNetX MNXR81885

56. Phosphatidylglycerol synthase (n-C16:0) (PGSA160), EC 2.7.8.5
   CDP-1,2-dihexadecanoylglycerol + Glycerol 3-phosphate -> CMP + H+ + Phosphatidylglycerophosphate (dihexadecanoyl, n-C16:0)  (cytosol)
   Genes: WP_001160192.1 or SEEE8B1_RS40950
   MetaNetX MNXR69695

57. phosphatidylglycerol phosphate phosphatase (n-C16:0) (PGPP160), EC 3.1.3.27
   H2O + Phosphatidylglycerophosphate (dihexadecanoyl, n-C16:0) -> Phosphatidylglycerol (dihexadecanoyl, n-C16:0) + phosphate  (cytosol)
   Genes: (SEEE8B1_RS30730 or WP_000154063.1) or (WP_000948651.1 or SEEE8B1_RS28080)
   MetaNetX MNXR69683

58. Phosphatidylserine syntase (n-C16:0) (PSSA160), EC 2.7.8.8
   CDP-1,2-dihexadecanoylglycerol + L-serine -> CMP + H+ + phosphatidylserine (dihexadecanoyl, n-C16:0)  (cytosol)
   Genes: SEEE8B1_RS27430
   MetaNetX MNXR69815

59. Phosphatidylserine decarboxylase (n-C16:0) (PSD160), EC 4.1.1.65
   H+ + phosphatidylserine (dihexadecanoyl, n-C16:0) -> CO2 + phosphatidylethanolamine (dihexadecanoyl, n-C16:0)  (cytosol)
   Genes: SEEE8B1_RS26420
   MetaNetX MNXR69804

60. 1-hexadecanoyl-sn-glycerol 3-phosphate O-acyltransferase (n-C16:0) (AGPAT160), EC 2.3.1.51
   1-hexadecanoyl-sn-glycerol 3-phosphate + Palmitoyl-ACP (n-C16:0ACP) -> acyl carrier protein + 1,2-dihexadecanoyl-sn-glycerol 3-phosphate  (cytosol)
   Genes: SEEE8B1_RS36190 or WP_000965730.1
   MetaNetX MNXR81583

61. Lysophospholipase L1 (2-acylglycerophosphotidate, n-C16:0) (LPLIPAL1A160), EC 3.1.1.5
   1-hexadecanoyl-sn-glycerol 3-phosphate + H2O -> Glycerol 3-phosphate + H+ + Hexadecanoate (n-C16:0)  (cytosol)
   Genes: SEEE8B1_RS25065 or WP_000487682.1
   MetaNetX MNXR69334

62. glycerol-3-phosphate acyltransferase (C16:1) (G3PAT161), EC 2.3.1.15
   Glycerol 3-phosphate + cis-hexadec-9-enoyl-[acyl-carrier protein] (n-C16:1) -> 1-hexadec-9-enoyl-sn-glycerol 3-phosphate + acyl carrier protein  (cytosol)
   Genes: (WP_001272784.1 or SEEE8B1_RS25885) or (SEEE8B1_RS45390 and SEEE8B1_RS36355)
   MetaNetX MNXR82925

63. 1-hexadec-7-enoyl-sn-glycerol 3-phosphate O-acyltransferase (n-C16:1) (AGPAT161), EC 2.3.1.51
   1-hexadec-9-enoyl-sn-glycerol 3-phosphate + cis-hexadec-9-enoyl-[acyl-carrier protein] (n-C16:1) -> acyl carrier protein + 1,2-dihexadec-9-enoyl-sn-glycerol 3-phosphate  (cytosol)
   Genes: SEEE8B1_RS36190 or WP_000965730.1
   MetaNetX MNXR81585

64. CDP-diacylglycerol synthetase (n-C16:1) (DASYN161), EC 2.7.7.41
   CTP + H+ + 1,2-dihexadec-9-enoyl-sn-glycerol 3-phosphate -> CDP-1,2-dihexadec-9-enoylglycerol + Diphosphate  (cytosol)
   Genes: WP_000922422.1 or SEEE8B1_RS39195
   MetaNetX MNXR68652

65. CDP-Diacylglycerol pyrophostatase (n-C16:1) (CDAPPA161), EC 3.6.1.26
   CDP-1,2-dihexadec-9-enoylglycerol + H2O -> CMP + 2 H+ + 1,2-dihexadec-9-enoyl-sn-glycerol 3-phosphate  (cytosol)
   Genes: SEEE8B1_RS39975 or WP_000750762.1
   MetaNetX MNXR68493

66. Phosphatidylglycerol synthase (n-C16:1) (PGSA161), EC 2.7.8.5
   CDP-1,2-dihexadec-9-enoylglycerol + Glycerol 3-phosphate -> CMP + H+ + Phosphatidylglycerophosphate (dihexadec-9-enoyl, n-C16:1)  (cytosol)
   Genes: SEEE8B1_RS40950 or WP_001160192.1
   MetaNetX MNXR69697

67. phosphatidylglycerol phosphate phosphatase (n-C16:1) (PGPP161), EC 3.1.3.27
   H2O + Phosphatidylglycerophosphate (dihexadec-9-enoyl, n-C16:1) -> Phosphatidylglycerol (dihexadec-9-enoyl, n-C16:1) + phosphate  (cytosol)
   Genes: (WP_000154063.1 or SEEE8B1_RS30730) or (SEEE8B1_RS28080 or WP_000948651.1)
   MetaNetX MNXR69685

68. Phosphatidylserine syntase (n-C16:1) (PSSA161), EC 2.7.8.8
   CDP-1,2-dihexadec-9-enoylglycerol + L-serine -> CMP + H+ + phosphatidylserine (dihexadec-9-enoyl, n-C16:1)  (cytosol)
   Genes: SEEE8B1_RS27430
   MetaNetX MNXR69816

69. Phosphatidylserine decarboxylase (n-C16:1) (PSD161), EC 4.1.1.65
   H+ + phosphatidylserine (dihexadec-9-enoyl, n-C16:1) -> CO2 + phosphatidylethanolamine (dihexadec-9enoyl, n-C16:1)  (cytosol)
   Genes: SEEE8B1_RS26420
   MetaNetX MNXR84036

70. Lysophospholipase L1 (2-acylglycerophosphotidate, n-C16:1) (LPLIPAL1A161), EC 3.1.1.5
   1-hexadec-9-enoyl-sn-glycerol 3-phosphate + H2O -> Glycerol 3-phosphate + H+ + Hexadecenoate (n-C16:1)  (cytosol)
   Genes: SEEE8B1_RS25065 or WP_000487682.1
   MetaNetX MNXR80380

71. glycerol-3-phosphate acyltransferase (C18:0) (G3PAT180), EC 2.3.1.15
   Glycerol 3-phosphate + Octadecanoyl-ACP (n-C18:0ACP) -> 1-octadecanoyl-sn-glycerol 3-phosphate + acyl carrier protein  (cytosol)
   Genes: (SEEE8B1_RS25885 or WP_001272784.1) or (SEEE8B1_RS45390 and SEEE8B1_RS36355)
   MetaNetX MNXR82926

72. stearoyl-1-acylglycerol-3-phosphate O-acyltransferase (ACOAAGPAT180), EC 2.3.1.51
   1-octadecanoyl-sn-glycerol 3-phosphate + Stearoyl-CoA (n-C18:0CoA) -> CoA + 1,2-dioctadecanoyl-sn-glycerol 3-phosphate  (cytosol)
   Genes: WP_000965730.1 or SEEE8B1_RS36190
   MetaNetX MNXR94334

73. CDP-diacylglycerol synthetase (n-C18:0) (DASYN180), EC 2.7.7.41
   CTP + H+ + 1,2-dioctadecanoyl-sn-glycerol 3-phosphate -> CDP-1,2-dioctadecanoylglycerol + Diphosphate  (cytosol)
   Genes: SEEE8B1_RS39195 or WP_000922422.1
   MetaNetX MNXR82154

74. CDP-Diacylglycerol pyrophostatase (n-C18:0) (CDAPPA180), EC 3.6.1.26
   CDP-1,2-dioctadecanoylglycerol + H2O -> CMP + 2 H+ + 1,2-dioctadecanoyl-sn-glycerol 3-phosphate  (cytosol)
   Genes: SEEE8B1_RS39975 or WP_000750762.1
   MetaNetX MNXR81886

75. Phosphatidylglycerol synthase (n-C18:0) (PGSA180), EC 2.7.8.5
   CDP-1,2-dioctadecanoylglycerol + Glycerol 3-phosphate -> CMP + H+ + Phosphatidylglycerophosphate (dioctadecanoyl, n-C18:0)  (cytosol)
   Genes: SEEE8B1_RS40950 or WP_001160192.1
   MetaNetX MNXR69698

76. phosphatidylglycerol phosphate phosphatase (n-C18:0) (PGPP180), EC 3.1.3.27
   H2O + Phosphatidylglycerophosphate (dioctadecanoyl, n-C18:0) -> Phosphatidylglycerol (dioctadecanoyl, n-C18:0) + phosphate  (cytosol)
   Genes: (SEEE8B1_RS30730 or WP_000154063.1) or (WP_000948651.1 or SEEE8B1_RS28080)
   MetaNetX MNXR69686

77. Phosphatidylserine syntase (n-C18:0) (PSSA180), EC 2.7.8.8
   CDP-1,2-dioctadecanoylglycerol + L-serine -> CMP + H+ + phosphatidylserine (dioctadecanoyl, n-C18:0)  (cytosol)
   Genes: SEEE8B1_RS27430
   MetaNetX MNXR69817

78. Phosphatidylserine decarboxylase (n-C18:0) (PSD180), EC 4.1.1.65
   H+ + phosphatidylserine (dioctadecanoyl, n-C18:0) -> CO2 + phosphatidylethanolamine (dioctadecanoyl, n-C18:0)  (cytosol)
   Genes: SEEE8B1_RS26420
   MetaNetX MNXR69806

79. 1-octadecanoyl-sn-glycerol 3-phosphate O-acyltransferase (n-C18:0) (AGPAT180), EC 2.3.1.51
   1-octadecanoyl-sn-glycerol 3-phosphate + Octadecanoyl-ACP (n-C18:0ACP) -> acyl carrier protein + 1,2-dioctadecanoyl-sn-glycerol 3-phosphate  (cytosol)
   Genes: SEEE8B1_RS36190 or WP_000965730.1
   MetaNetX MNXR81586

80. Lysophospholipase L1 (2-acylglycerophosphotidate, n-C18:0) (LPLIPAL1A180), EC 3.1.1.5
   1-octadecanoyl-sn-glycerol 3-phosphate + H2O -> Glycerol 3-phosphate + H+ + octadecanoate (n-C18:0)  (cytosol)
   Genes: WP_000487682.1 or SEEE8B1_RS25065
   MetaNetX MNXR69336

81. glycerol-3-phosphate acyltransferase (C18:1) (G3PAT181), EC 2.3.1.15
   Glycerol 3-phosphate + cis-octadec-11-enoyl-[acyl-carrier protein] (n-C18:1) -> 1-octadec-11-enoyl-sn-glycerol 3-phosphate + acyl carrier protein  (cytosol)
   Genes: (WP_001272784.1 or SEEE8B1_RS25885) or (SEEE8B1_RS36355 and SEEE8B1_RS45390)
   MetaNetX MNXR82928

82. 1-octadec-7-enoyl-sn-glycerol 3-phosphate O-acyltransferase (n-C18:1) (AGPAT181), EC 2.3.1.51
   1-octadec-11-enoyl-sn-glycerol 3-phosphate + cis-octadec-11-enoyl-[acyl-carrier protein] (n-C18:1) -> acyl carrier protein + 1,2-dioctadec-11-enoyl-sn-glycerol 3-phosphate  (cytosol)
   Genes: WP_000965730.1 or SEEE8B1_RS36190
   MetaNetX MNXR81588

83. CDP-diacylglycerol synthetase (n-C18:1) (DASYN181), EC 2.7.7.41
   CTP + H+ + 1,2-dioctadec-11-enoyl-sn-glycerol 3-phosphate -> CDP-1,2-dioctadec-11-enoylglycerol + Diphosphate  (cytosol)
   Genes: WP_000922422.1 or SEEE8B1_RS39195
   MetaNetX MNXR68654

84. CDP-Diacylglycerol pyrophostatase (n-C18:1) (CDAPPA181), EC 3.6.1.26
   CDP-1,2-dioctadec-11-enoylglycerol + H2O -> CMP + 2 H+ + 1,2-dioctadec-11-enoyl-sn-glycerol 3-phosphate  (cytosol)
   Genes: SEEE8B1_RS39975 or WP_000750762.1
   MetaNetX MNXR68495

85. Phosphatidylglycerol synthase (n-C18:1) (PGSA181), EC 2.7.8.5
   CDP-1,2-dioctadec-11-enoylglycerol + Glycerol 3-phosphate -> CMP + H+ + Phosphatidylglycerophosphate (dioctadec-11-enoyl, n-C18:1)  (cytosol)
   Genes: WP_001160192.1 or SEEE8B1_RS40950
   MetaNetX MNXR69699

86. phosphatidylglycerol phosphate phosphatase (n-C18:1) (PGPP181), EC 3.1.3.27
   H2O + Phosphatidylglycerophosphate (dioctadec-11-enoyl, n-C18:1) -> Phosphatidylglycerol (dioctadec-11-enoyl, n-C18:1) + phosphate  (cytosol)
   Genes: (SEEE8B1_RS30730 or WP_000154063.1) or (SEEE8B1_RS28080 or WP_000948651.1)
   MetaNetX MNXR69687

87. Phosphatidylserine syntase (n-C18:1) (PSSA181), EC 2.7.8.8
   CDP-1,2-dioctadec-11-enoylglycerol + L-serine -> CMP + H+ + phosphatidylserine (dioctadec-11-enoyl, n-C18:1)  (cytosol)
   Genes: SEEE8B1_RS27430
   MetaNetX MNXR69818

88. Phosphatidylserine decarboxylase (n-C18:1) (PSD181), EC 4.1.1.65
   H+ + phosphatidylserine (dioctadec-11-enoyl, n-C18:1) -> CO2 + phosphatidylethanolamine (dioctadec-11-enoyl, n-C18:1)  (cytosol)
   Genes: SEEE8B1_RS26420
   MetaNetX MNXR69807

89. Lysophospholipase L1 (2-acylglycerophosphotidate, n-C18:1) (LPLIPAL1A181), EC 3.1.1.5
   1-octadec-11-enoyl-sn-glycerol 3-phosphate + H2O -> Glycerol 3-phosphate + H+ + octadecenoate (n-C18:1)  (cytosol)
   Genes: SEEE8B1_RS25065 or WP_000487682.1
   MetaNetX MNXR69337

90. anteisopentadecanoyl-glycerol-3-phosphate O-acyltransferase (G3PATAI15), EC 2.3.1.15
   fa4coa,Anteiso-C15:0 CoA Anteisopentadecanoyl-CoA + Glycerol 3-phosphate + H+ -> 1-anteisopentadecanoyl-sn-glycerol 3-phosphate (12-methyl-tetradecanoyl, anteiso-C15) + CoA  (cytosol)
   Genes: (WP_001272784.1 or SEEE8B1_RS25885) or (SEEE8B1_RS36355 and SEEE8B1_RS45390)
   MetaNetX MNXR28666

91. anteisopentadecanoyl-1-acylglycerol-3-phosphate O-acyltransferase (ACOAAGPATAI15), EC 2.3.1.51
   1-anteisopentadecanoyl-sn-glycerol 3-phosphate (12-methyl-tetradecanoyl, anteiso-C15) + fa4coa,Anteiso-C15:0 CoA Anteisopentadecanoyl-CoA -> CoA + H+ + 1,2-dianteisopentadecanoyl-sn-glycerol 3-phosphate (12-methyl-tetradecanoyl, anteiso-C15)  (cytosol)
   Genes: WP_000965730.1 or SEEE8B1_RS36190
   MetaNetX MNXR28675

92. anteisopentadecanoyl-phosphatidate cytidylyltransferase (DASYNAI15), EC 2.7.7.41
   CTP + H+ + 1,2-dianteisopentadecanoyl-sn-glycerol 3-phosphate (12-methyl-tetradecanoyl, anteiso-C15) -> CDP-1,2-dianteisopentadecanoylglycerol (12-methyl-tetradecanoyl, anteiso-C15) + Diphosphate  (cytosol)
   Genes: SEEE8B1_RS39195 or WP_000922422.1
   MetaNetX MNXR80505

93. anteisopentadecanoyl-CDPdiacylglycerolsn-glycerol-3-phosphate 3-phosphatidyltransferase (PGSAAI15), EC 2.7.8.5
   CDP-1,2-dianteisopentadecanoylglycerol (12-methyl-tetradecanoyl, anteiso-C15) + Glycerol 3-phosphate -> CMP + H+ + Phosphatidylglycerophosphate (12-methyl-tetradecanoyl, anteiso-C15)  (cytosol)
   Genes: WP_001160192.1 or SEEE8B1_RS40950
   MetaNetX MNXR28720

94. anteisopentadecanoyl-Phosphatidylglycerophosphate phosphohydrolase (PGPPAI15), EC 3.1.3.27
   H2O + Phosphatidylglycerophosphate (12-methyl-tetradecanoyl, anteiso-C15) -> Phosphatidylglycerol (12-methyl-tetradecanoyl, anteiso-C15) + phosphate  (cytosol)
   Genes: (SEEE8B1_RS30730 or WP_000154063.1) or (SEEE8B1_RS28080 or WP_000948651.1)
   MetaNetX MNXR28726

95. anteisopentadecanoyl-CDPdiacylglycerol-serine O-phosphatidyltransferase (PSSAAI15), EC 2.7.8.8
   CDP-1,2-dianteisopentadecanoylglycerol (12-methyl-tetradecanoyl, anteiso-C15) + L-serine -> CMP + H+ + Phosphatidylserine (12-methyl-tetradecanoyl, anteiso-C15)  (cytosol)
   Genes: SEEE8B1_RS27430
   MetaNetX MNXR28687

96. anteisopentadecanoyl-phosphatidylserine decarboxylase (PSDAI15), EC 4.1.1.65
   H+ + Phosphatidylserine (12-methyl-tetradecanoyl, anteiso-C15) -> CO2 + Phosphatidylethanolamine (12-methyl-tetradecanoyl, anteiso-C15)  (cytosol)
   Genes: SEEE8B1_RS26420
   MetaNetX MNXR28693

97. anteisoheptadecanoyl-glycerol-3-phosphate O-acyltransferase (G3PATAI17), EC 2.3.1.15
   fa12coa,Anteiso-C17:0 CoA Anteisoheptadecanoyl-CoA + Glycerol 3-phosphate -> 1-anteisoheptadecanoyl-sn-glycerol 3-phosphate (14-methyl-hexadecanoyl, anteiso-C17) + CoA  (cytosol)
   Genes: (SEEE8B1_RS25885 or WP_001272784.1) or (SEEE8B1_RS45390 and SEEE8B1_RS36355)
   MetaNetX MNXR28663

98. anteisoheptadecanoyl-1-acylglycerol-3-phosphate O-acyltransferase (ACOAAGPATAI17), EC 2.3.1.51
   1-anteisoheptadecanoyl-sn-glycerol 3-phosphate (14-methyl-hexadecanoyl, anteiso-C17) + fa12coa,Anteiso-C17:0 CoA Anteisoheptadecanoyl-CoA -> CoA + 1,2-dianteisoheptadecanoyl-sn-glycerol 3-phosphate (14-methyl-hexadecanoyl, anteiso-C17)  (cytosol)
   Genes: WP_000965730.1 or SEEE8B1_RS36190
   MetaNetX MNXR28671

99. anteisoheptadecanoyl-phosphatidate cytidylyltransferase (DASYNAI17), EC 2.7.7.41
   CTP + H+ + 1,2-dianteisoheptadecanoyl-sn-glycerol 3-phosphate (14-methyl-hexadecanoyl, anteiso-C17) -> CDP-1,2-dianteisoheptadecanoylglycerol (14-methyl-hexadecanoyl, anteiso-C17) + Diphosphate  (cytosol)
   Genes: WP_000922422.1 or SEEE8B1_RS39195
   MetaNetX MNXR80502

100. anteisoheptadecanoyl-CDPdiacylglycerolsn-glycerol-3-phosphate 3-phosphatidyltransferase (PGSAAI17), EC 2.7.8.5
   CDP-1,2-dianteisoheptadecanoylglycerol (14-methyl-hexadecanoyl, anteiso-C17) + Glycerol 3-phosphate -> CMP + H+ + Phosphatidylglycerophosphate (14-methyl-hexadecanoyl, anteiso-C17)  (cytosol)
   Genes: WP_001160192.1 or SEEE8B1_RS40950
   MetaNetX MNXR28717

101. anteisoheptadecanoyl-Phosphatidylglycerophosphate phosphohydrolase (PGPPAI17), EC 3.1.3.27
   H2O + Phosphatidylglycerophosphate (14-methyl-hexadecanoyl, anteiso-C17) -> Phosphatidylglycerol (14-methyl-hexadecanoyl, anteiso-C17) + phosphate  (cytosol)
   Genes: (WP_000154063.1 or SEEE8B1_RS30730) or (WP_000948651.1 or SEEE8B1_RS28080)
   MetaNetX MNXR28723

102. anteisoheptadecanoyl-CDPdiacylglycerol-serine O-phosphatidyltransferase (PSSAAI17), EC 2.7.8.8
   CDP-1,2-dianteisoheptadecanoylglycerol (14-methyl-hexadecanoyl, anteiso-C17) + L-serine -> CMP + H+ + Phosphatidylserine (14-methyl-hexadecanoyl, anteiso-C17)  (cytosol)
   Genes: SEEE8B1_RS27430
   MetaNetX MNXR28684